One subsystem of DBVPG1788 (cdanielmachado/yeast_36_strains), a genome-scale metabolic model of Saccharomyces cerevisiae S288C: 6 reactions and 4 genes.
The model file names no subsystems; reactions are grouped by the subsystem or pathway that their identifiers have in BiGG, VMH, KEGG or MetaCyc, so a group may be only a fragment of its pathway.

reaction | equation | compartment | EC | gene rule | PMID
Fatty acyl CoA synthase  n C80CoA   lumped reaction | Acetyl-CoA + 9 H+ + 3 Malonyl CoA + 6 NADPH => 3 CO2 + 3 CoA + 3 H2O + 6 NADP+ + Octanoyl-CoA (n-C8:0CoA) | cytosol | 2.3.1.86 | ACC1 and ACB1 and FAS2 and FAS1 | -
Fatty acyl CoA synthase  n C100CoA | 3 H+ + Malonyl CoA + 2 NADPH + Octanoyl-CoA (n-C8:0CoA) => CO2 + CoA + Decanoyl-CoA (n-C10:0CoA) + H2O + 2 NADP+ | cytosol | 2.3.1.86 | ACC1 and ACB1 and FAS2 and FAS1 | -
Fatty acyl CoA synthase  n C120CoA | Decanoyl-CoA (n-C10:0CoA) + 3 H+ + Malonyl CoA + 2 NADPH => CO2 + CoA + Dodecanoyl-CoA (n-C12:0CoA) + H2O + 2 NADP+ | cytosol | 2.3.1.86 | ACC1 and ACB1 and FAS2 and FAS1 | -
Fatty acyl CoA synthase  n C140CoA | Dodecanoyl-CoA (n-C12:0CoA) + 3 H+ + Malonyl CoA + 2 NADPH => CO2 + CoA + H2O + 2 NADP+ + Tetradecanoyl-CoA (n-C14:0CoA) | cytosol | 2.3.1.86 | ACC1 and ACB1 and FAS2 and FAS1 | -
Fatty acyl CoA synthase  n C160CoA | 3 H+ + Malonyl CoA + 2 NADPH + Tetradecanoyl-CoA (n-C14:0CoA) => CO2 + CoA + H2O + 2 NADP+ + Palmitoyl-CoA (n-C16:0CoA) | cytosol | 2.3.1.86 | ACC1 and ACB1 and FAS2 and FAS1 | -
Fatty acyl CoA synthase  n C180CoA | 3 H+ + Malonyl CoA + 2 NADPH + Palmitoyl-CoA (n-C16:0CoA) => CO2 + CoA + H2O + 2 NADP+ + Stearoyl-CoA (n-C18:0CoA) | cytosol | 2.3.1.86 | ACC1 and ACB1 and FAS2 and FAS1 | -

Genes: ACC1, ACB1, FAS2, FAS1

Subsystem: Fatty acid elongation